A KEGG organism pathway
Organism: Bacillus velezensis FZB42 (Prokaryotes > Bacteria > Bacilli > Bacillus)
The steps and any description are KEGG's general ones. This genome's genes are matched to them by orthology.

[Reactions]
  D-Glucose 1-phosphate => UDP-glucose. UTP + D-Glucose 1-phosphate <=> Diphosphate + UDP-glucose (R00289, EC 2.7.7.9). Catalysed by UTP--glucose-1-phosphate uridylyltransferase: galU (RBAM_018310), galU (RBAM_032820).
  D-Glucose 1-phosphate <=> D-Glucose 6-phosphate (R08639, EC 5.4.2.2). Catalysed by phosphoglucomutase: RBAM_009570.
  D-Glucose 1-phosphate => CDP-glucose. CTP + D-Glucose 1-phosphate <=> Diphosphate + CDP-glucose (R00956, EC 2.7.7.33). Catalysed by glucose-1-phosphate cytidylyltransferase: rfbF (RBAM_007520).
  D-Glucose => D-Glucose 6-phosphate. ATP + D-Glucose <=> ADP + D-Glucose 6-phosphate (R00299, EC 2.7.1.2). Catalysed by glucokinase: RBAM_023170.
  D-Glucose 6-phosphate <=> D-Fructose 6-phosphate (R00771, EC 5.3.1.9). Catalysed by glucose-6-phosphate isomerase: RBAM_028430.
  alpha,alpha'-Trehalose 6-phosphate => D-Glucose + D-Glucose 6-phosphate. H2O + alpha,alpha'-Trehalose 6-phosphate <=> D-Glucose + D-Glucose 6-phosphate (R00837, EC 3.2.1.122, 3.2.1.93). Catalysed by trehalose-6-phosphate hydrolase: treC (RBAM_007980); maltose-6'-phosphate glucosidase: RBAM_008360.
  alpha,alpha-Trehalose => alpha,alpha'-Trehalose 6-phosphate. alpha,alpha-Trehalose + Protein N(pi)-phospho-L-histidine <=> alpha,alpha'-Trehalose 6-phosphate + Protein histidine (R02780, EC 2.7.1.201). Catalysed by sugar PTS system EIIA component: RBAM_020380; trehalose PTS system EIIBC or EIIBCA component: treB (RBAM_007970).
  Cellobiose => 6-Phospho-beta-D-glucosyl-(1,4)-D-glucose. Protein N(pi)-phospho-L-histidine + Cellobiose <=> Protein histidine + 6-Phospho-beta-D-glucosyl-(1,4)-D-glucose (R11172, EC 2.7.1.205). Catalysed by cellobiose PTS system EIIA component: RBAM_035770, RBAM_035880; cellobiose PTS system EIIB component: RBAM_035790, RBAM_035870; cellobiose PTS system EIIC component: celB (RBAM_035650), celB (RBAM_035780), celB (RBAM_035890).
  6-Phospho-beta-D-glucosyl-(1,4)-D-glucose => D-Glucose 6-phosphate + D-Glucose. 6-Phospho-beta-D-glucosyl-(1,4)-D-glucose + H2O <=> D-Glucose + D-Glucose 6-phosphate (R00839, EC 3.2.1.86). Catalysed by 6-phospho-beta-glucosidase: RBAM_035760; 6-phospho-beta-glucosidase: RBAM_003590, RBAM_019360, RBAM_035900, ascB (RBAM_036350).
  Cellulose => Cellodextrin. Cellulose + H2O <=> Cellulose + Cellodextrin (R11307, EC 3.2.1.4). Catalysed by endoglucanase: RBAM_018100.
  Cellodextrin <=> Cellobiose (R11308, EC 3.2.1.4). Catalysed by endoglucanase: RBAM_018100.
  Starch <=> Dextrin + Maltose (R02112, EC 3.2.1.1). Catalysed by alpha-amylase: RBAM_003280.
  Maltose => D-Glucose. Maltose + H2O <=> 2 D-Glucose (R00028, EC 3.2.1.20). Catalysed by alpha-glucosidase: RBAM_028370.
  Maltose => Maltose 6'-phosphate. Protein N(pi)-phospho-L-histidine + Maltose <=> Protein histidine + Maltose 6'-phosphate (R04111, EC 2.7.1.208). Catalysed by alpha-glucoside PTS system EIICB component: RBAM_008380; sugar PTS system EIIA component: RBAM_020380.
  Maltose 6'-phosphate => D-Glucose + D-Glucose 6-phosphate. H2O + Maltose 6'-phosphate <=> D-Glucose + D-Glucose 6-phosphate (R00838, EC 3.2.1.122). Catalysed by maltose-6'-phosphate glucosidase: RBAM_008360.
  Dextrin => D-Glucose. Dextrin + H2O <=> D-Glucose + Dextrin (R01791, EC 3.2.1.10). Catalysed by oligo-1,6-glucosidase: RBAM_003100.
  Maltodextrin => Maltose. Maltodextrin + H2O <=> Maltose (R11262, EC 3.2.1.1). Catalysed by alpha-amylase: RBAM_003280.
  Sucrose => D-Glucose + D-Fructose. Sucrose + H2O <=> D-Fructose + D-Glucose (R00801, EC 3.2.1.10, 3.2.1.20, 3.2.1.26). Catalysed by oligo-1,6-glucosidase: RBAM_003100; alpha-glucosidase: RBAM_028370; beta-fructofuranosidase: RBAM_031820, RBAM_035280.
  D-Fructose => D-Fructose 6-phosphate. ATP + D-Fructose <=> ADP + D-Fructose 6-phosphate (R00760, EC 2.7.1.4). Catalysed by fructokinase: RBAM_006560, RBAM_035910.
  Sucrose => Sucrose 6-phosphate. Sucrose + Protein N(pi)-phospho-L-histidine <=> Sucrose 6-phosphate + Protein histidine (R00811, EC 2.7.1.211). Catalysed by sucrose PTS system EIIBCA or EIIBC component: RBAM_002170, RBAM_035290.
  Sucrose 6-phosphate => D-Fructose + D-Glucose 6-phosphate. Sucrose 6-phosphate + H2O <=> D-Fructose + D-Glucose 6-phosphate (R03921, EC 3.2.1.26). Catalysed by beta-fructofuranosidase: RBAM_031820, RBAM_035280.
  Isomaltose => D-Glucose. Isomaltose + H2O <=> alpha-D-Glucose + D-Glucose (R01718, EC 3.2.1.10). Catalysed by oligo-1,6-glucosidase: RBAM_003100.
  Sucrose => Levan + D-Glucose. D-Glucose + Levan <=> Sucrose + Levan (R05140, EC 2.4.1.10). Catalysed by levansucrase: RBAM_037650.
  Levan <=> Levanbiose (R11311, EC 3.2.1.65). Catalysed by levanase: RBAM_037660.

Name of this pathway: Starch and sucrose metabolism - Bacillus velezensis FZB42
KEGG pathway bay00500
Class: Metabolism > Carbohydrate metabolism
